# tRNA Charging (SMP0392629)

Organism: Escherichia coli (strain SMS-3-5 / SECEC)
Category: Metabolite Pathway / Metabolic
Propagated by homology from SMP0000820

## Description
This pathway is a compilation of Escherichia coli tRNA charging reactions involving amino acids transported into the cell. The aminoacyl-tRNA synthetase is an enzyme that attaches the appropriate amino acid onto its tRNA by catalyzing the esterification of a specific cognate amino acid or its precursor to one of all its compatible cognate tRNAs to form an aminoacyl-tRNA, which plays an important role in RNA translation. 20 different Aminoacyl-tRNA synthetases can make 20 different types of aa-tRNA for each amino acid according to the genetic code. This process is called "charging" or "loading" the tRNA with amino acid. Ribosome can transfer the amino acid from tRNA to a growing peptide after the tRNA is charged.

## References
PMID 2668891, PMID 9097040, PMID 9278503, PMID 1864365, PMID 2014166, PMID 1992490, PMID 3015933, PMID 2201777, PMID 9205837, PMID 16738553, PMID 6309809, PMID 8041620, PMID 8065908, PMID 7537870, PMID 3029694, PMID 18245285, PMID 3320963, PMID 8905232